A KEGG organism pathway
Organism: Helicobacter pylori UM037 (Prokaryotes > Bacteria > Campylobacterota > Helicobacter)
Genes are placed on KEGG's reference pathway by orthology. The organism may not use every step.

[Reaction sequence 1]
1. D-Fructose 6-phosphate => D-Glucosamine 6-phosphate. L-Glutamine + D-Fructose 6-phosphate <=> L-Glutamate + D-Glucosamine 6-phosphate (R00768, EC 2.6.1.16). Catalysed by glutamine---fructose-6-phosphate transaminase (isomerizing): K750_01160.
2. D-Glucosamine 6-phosphate <=> alpha-D-Glucosamine 1-phosphate. alpha-D-Glucosamine 1-phosphate <=> D-Glucosamine 6-phosphate (R02060, EC 5.4.2.10). Catalysed by phosphoglucosamine mutase: glmM (K750_09320).
3. alpha-D-Glucosamine 1-phosphate => N-Acetyl-alpha-D-glucosamine 1-phosphate. Acetyl-CoA + alpha-D-Glucosamine 1-phosphate <=> CoA + N-Acetyl-alpha-D-glucosamine 1-phosphate (R05332, EC 2.3.1.157). Catalysed by bifunctional UDP-N-acetylglucosamine pyrophosphorylase / glucosamine-1-phosphate N-acetyltransferase: glmU (K750_05705).
4. N-Acetyl-alpha-D-glucosamine 1-phosphate => UDP-N-acetyl-alpha-D-glucosamine. UTP + N-Acetyl-alpha-D-glucosamine 1-phosphate <=> Diphosphate + UDP-N-acetyl-alpha-D-glucosamine (R00416, EC 2.7.7.23). Catalysed by bifunctional UDP-N-acetylglucosamine pyrophosphorylase / glucosamine-1-phosphate N-acetyltransferase: glmU.
5. UDP-N-acetyl-alpha-D-glucosamine => UDP-N-acetyl-3-(1-carboxyvinyl)-D-glucosamine. Phosphoenolpyruvate + UDP-N-acetyl-alpha-D-glucosamine <=> UDP-N-acetyl-3-(1-carboxyvinyl)-D-glucosamine + Orthophosphate (R00660, EC 2.5.1.7). Catalysed by UDP-N-acetylglucosamine 1-carboxyvinyltransferase: K750_08750.
6. UDP-N-acetyl-3-(1-carboxyvinyl)-D-glucosamine => UDP-N-acetylmuramate. UDP-N-acetylmuramate + NAD+ <=> UDP-N-acetyl-3-(1-carboxyvinyl)-D-glucosamine + NADH + H+ (R03191, EC 1.3.1.98). Catalysed by UDP-N-acetylmuramate dehydrogenase: murB (K750_01375). Alternatively: UDP-N-acetylmuramate + NADP+ <=> UDP-N-acetyl-3-(1-carboxyvinyl)-D-glucosamine + NADPH + H+ (R03192, EC 1.3.1.98). Catalysed by UDP-N-acetylmuramate dehydrogenase: murB.

[Reaction sequence 2]
1. alpha-D-Glucose => alpha-D-Glucose 6-phosphate. ATP + alpha-D-Glucose <=> ADP + alpha-D-Glucose 6-phosphate (R01786, EC 2.7.1.2). Catalysed by glucokinase: K750_07110.
2. alpha-D-Glucose 6-phosphate <=> D-Glucose 1-phosphate. D-Glucose 1-phosphate <=> alpha-D-Glucose 6-phosphate (R00959, EC 5.4.2.2). Catalysed by phosphomannomutase / phosphoglucomutase: K750_02065.
3. D-Glucose 1-phosphate <=> UDP-glucose. UTP + D-Glucose 1-phosphate <=> Diphosphate + UDP-glucose (R00289, EC 2.7.7.9). Catalysed by UTP--glucose-1-phosphate uridylyltransferase: K750_05540.

[Reaction sequence 3 (genes listed for only part of it)]
1. D-Mannose => D-Mannose 6-phosphate. Reaction R01326. No gene is listed for this step.
2. D-Mannose 6-phosphate <=> D-Mannose 1-phosphate (R01818, EC 5.4.2.8). Catalysed by phosphomannomutase / phosphoglucomutase: K750_02065.
3. D-Mannose 1-phosphate <=> GDP-mannose. GTP + D-Mannose 1-phosphate <=> Diphosphate + GDP-mannose (R00885, EC 2.7.7.13). Catalysed by mannose-1-phosphate guanylyltransferase: K750_09135.

[Further reactions]
  UDP-glucose <=> UDP-alpha-D-galactose (R00291, EC 5.1.3.2). Catalysed by UDP-glucose 4-epimerase: K750_07070.
  alpha-D-Glucose 6-phosphate <=> beta-D-Fructose 6-phosphate (R02740, EC 5.3.1.9). Catalysed by glucose-6-phosphate isomerase: pgi (K750_02610).
  alpha-D-Glucose 6-phosphate <=> D-Fructose 6-phosphate (R13199, EC 5.3.1.9). Catalysed by glucose-6-phosphate isomerase: pgi.

Name of this pathway: Amino sugar and nucleotide sugar metabolism - Helicobacter pylori UM037
KEGG pathway hpyi00520
Class: Metabolism > Glycan biosynthesis and metabolism

[Modules complete in this genome]
  UDP-Glc biosynthesis, Glc => UDP-Glc (M00549)
  UDP-GlcNAc biosynthesis, prokaryotes, Fru-6P => UDP-GlcNAc (M00909)
  UDP-MurNAc biosynthesis, Fru-6P => UDP-MurNAc (M00995)
